# DNA replication - Stenotrophomonas sp. Pemsol
KEGG pathway steo03030
Organism: Stenotrophomonas sp. Pemsol (Prokaryotes > Bacteria > other Gammaproteobacteria > Stenotrophomonas)
Projected from a reference pathway through KEGG orthologs, so not all of it need apply to this organism.
Only part of this genome's gene assignments is listed here.
Class: Genetic Information Processing > Replication and repair

Genes
* PEM_10925: DNA ligase (NAD+) [K01972; EC 6.5.1.2]
* PEM_11200: replicative DNA helicase [K02314; EC 5.6.2.3]
* PEM_00150: DNA primase [K02316; EC 2.7.7.101]
* PEM_17855: DNA polymerase I [K02335; EC 2.7.7.7]
* PEM_04765: DNA polymerase III subunit alpha [K02337; EC 2.7.7.7]
* PEM_18400: DNA polymerase III subunit beta [K02338; EC 2.7.7.7]
* PEM_11945: DNA polymerase III subunit delta [K02340; EC 2.7.7.7]
* PEM_03005: DNA polymerase III subunit delta' [K02341; EC 2.7.7.7]
* PEM_02900: DNA polymerase III subunit gamma/tau [K02343; EC 2.7.7.7]
* PEM_03635: single-strand DNA-binding protein [K03111]
* PEM_02805: ribonuclease HI [K03469; EC 3.1.26.4]
* PEM_04770: ribonuclease HII [K03470; EC 3.1.26.4]
